A KEGG organism pathway
Organism: Yersinia massiliensis (Prokaryotes > Bacteria > Enterobacteria > Yersinia)
The steps and any description are KEGG's general ones. This genome's genes are matched to them by orthology.

## Reaction sequence 1
1) ADP => dADP. dADP + Thioredoxin disulfide + H2O <=> Thioredoxin + ADP (R02017, EC 1.17.4.1). Catalysed by ribonucleoside-diphosphate reductase alpha chain: DA391_05105, DA391_15125; ribonucleoside-diphosphate reductase beta chain: nrdF (DA391_05100), DA391_15130.
2) dADP <=> dATP. ATP + dADP <=> ADP + dATP (R01137, EC 2.7.4.6). Catalysed by nucleoside-diphosphate kinase: DA391_05745.
3) New starting compound: GDP => dGDP. dGDP + Thioredoxin disulfide + H2O <=> GDP + Thioredoxin (R02019, EC 1.17.4.1). Catalysed by ribonucleoside-diphosphate reductase alpha chain: DA391_05105, DA391_15125; ribonucleoside-diphosphate reductase beta chain: nrdF, DA391_15130.
4) dGDP <=> dGTP. ATP + dGDP <=> ADP + dGTP (R01857, EC 2.7.4.6). Catalysed by nucleoside-diphosphate kinase: DA391_05745.
5) New starting compound: CDP => dCDP. dCDP + Thioredoxin disulfide + H2O <=> Thioredoxin + CDP (R02024, EC 1.17.4.1). Catalysed by ribonucleoside-diphosphate reductase alpha chain: DA391_05105, DA391_15125; ribonucleoside-diphosphate reductase beta chain: nrdF, DA391_15130.
6) dCDP <=> dCTP. ATP + dCDP <=> ADP + dCTP (R02326, EC 2.7.4.6). Catalysed by nucleoside-diphosphate kinase: DA391_05745.
7) New starting compound: UDP <=> dUDP. dUDP + Thioredoxin disulfide + H2O <=> Thioredoxin + UDP (R02018, EC 1.17.4.1). Catalysed by ribonucleoside-diphosphate reductase alpha chain: DA391_05105, DA391_15125; ribonucleoside-diphosphate reductase beta chain: nrdF, DA391_15130.
8) dUDP <=> dUTP. ATP + dUDP <=> ADP + dUTP (R02331, EC 2.7.4.6). Catalysed by nucleoside-diphosphate kinase: DA391_05745.

## Reaction sequence 2
1) UDP <=> dUDP. Reaction R02018 (DA391_05105, DA391_15125, nrdF, DA391_15130), as in step 7 of reaction sequence 1.
2) dUDP <=> dUTP. Reaction R02331 (DA391_05745), as in step 8 of reaction sequence 1.
3) dUTP => dUMP. dUTP + H2O <=> dUMP + Diphosphate (R02100, EC 3.6.1.23). Catalysed by dUTP diphosphatase: DA391_22555.
4) dUMP => dTMP. dUMP + 5,10-Methylenetetrahydrofolate <=> Dihydrofolate + dTMP (R02101, EC 2.1.1.45). Catalysed by thymidylate synthase: DA391_04670.
5) dTMP => dTDP. ATP + dTMP <=> ADP + dTDP (R02094, EC 2.7.4.9). Catalysed by dTMP kinase: DA391_13500.
6) dTDP <=> dTTP. ATP + dTDP <=> ADP + dTTP (R02093, EC 2.7.4.6). Catalysed by nucleoside-diphosphate kinase: DA391_05745.

## Reaction sequence 3
1) IMP => Xanthosine 5'-phosphate. IMP + NAD+ + H2O <=> Xanthosine 5'-phosphate + NADH + H+ (R01130, EC 1.1.1.205). Catalysed by IMP dehydrogenase: DA391_05805.
2) Xanthosine 5'-phosphate => GMP. ATP + Xanthosine 5'-phosphate + Ammonia <=> AMP + Diphosphate + GMP (R01230, EC 6.3.5.2). Catalysed by GMP synthase (glutamine-hydrolysing): DA391_05810. Alternatively: ATP + Xanthosine 5'-phosphate + L-Glutamine + H2O <=> AMP + Diphosphate + GMP + L-Glutamate (R01231, EC 6.3.5.2). Catalysed by GMP synthase (glutamine-hydrolysing): DA391_05810.
3) GMP <=> GDP. ATP + GMP <=> ADP + GDP (R00332, EC 2.7.4.8). Catalysed by guanylate kinase: DA391_22695.
4) GDP <=> GTP. ATP + GDP <=> ADP + GTP (R00330, EC 2.7.4.6). Catalysed by nucleoside-diphosphate kinase: DA391_05745.

## Reaction sequence 4
1) UMP <=> UDP. ATP + UMP <=> ADP + UDP (R00158, EC 2.7.4.22). Catalysed by uridylate kinase: DA391_04855.
2) UDP <=> UTP. ATP + UDP <=> ADP + UTP (R00156, EC 2.7.4.6). Catalysed by nucleoside-diphosphate kinase: DA391_05745.
3) UTP => CTP. ATP + UTP + Ammonia <=> ADP + Orthophosphate + CTP (R00571, EC 6.3.4.2). Catalysed by CTP synthase: pyrG (DA391_18295). Alternatively: ATP + UTP + L-Glutamine + H2O <=> ADP + Orthophosphate + CTP + L-Glutamate (R00573, EC 6.3.4.2). Catalysed by CTP synthase: pyrG.
4) CTP <=> CDP. ATP + CDP <=> ADP + CTP (R00570, EC 2.7.4.6). Catalysed by nucleoside-diphosphate kinase: DA391_05745.

## Reaction sequence 5
1) IMP => N6-(1,2-Dicarboxyethyl)-AMP. GTP + IMP + L-Aspartate <=> GDP + Orthophosphate + N6-(1,2-Dicarboxyethyl)-AMP (R01135, EC 6.3.4.4). Catalysed by adenylosuccinate synthase: DA391_20360.
2) N6-(1,2-Dicarboxyethyl)-AMP => AMP. N6-(1,2-Dicarboxyethyl)-AMP <=> Fumarate + AMP (R01083, EC 4.3.2.2). Catalysed by adenylosuccinate lyase: DA391_13370, DA391_13790.
3) AMP <=> ADP. ATP + AMP <=> 2 ADP (R00127, EC 2.7.4.3). Catalysed by adenylate kinase: DA391_16695.
4) ADP <=> ATP. ATP + NDP <=> ADP + Nucleoside triphosphate (R00331, EC 2.7.4.6). Catalysed by nucleoside-diphosphate kinase: DA391_05745.

## Reaction sequence 6 (genes listed for only part of it)
1) AMP => IMP. Reaction R00181. No gene is listed for this step.
2) IMP => Inosine. IMP + H2O <=> Inosine + Orthophosphate (R01126, EC 3.1.3.5, 3.1.3.-). Catalysed by 5'-nucleotidase: DA391_15795; 5'/3'-nucleotidase: DA391_18185; 5'-nucleotidase / UDP-sugar diphosphatase: ushA (DA391_16625); GMP/IMP 5'-nucleotidase: DA391_00870.
3) From the substrate of step 1: AMP => Adenosine. AMP + H2O <=> Adenosine + Orthophosphate (R00183, EC 3.1.3.5). Catalysed by 5'-nucleotidase: DA391_15795; 5'/3'-nucleotidase: DA391_18185; 5'-nucleotidase / UDP-sugar diphosphatase: ushA.
4) Adenosine => Inosine. Adenosine + H2O <=> Inosine + Ammonia (R01560, EC 3.5.4.4). Catalysed by adenosine deaminase: DA391_11165; purine-nucleoside/S-methyl-5'-thioadenosine phosphorylase / adenosine deaminase: DA391_17460.
5) Inosine <=> Hypoxanthine. Inosine + Orthophosphate <=> Hypoxanthine + alpha-D-Ribose 1-phosphate (R01863, EC 2.4.2.1). Catalysed by purine-nucleoside phosphorylase: DA391_08280; purine-nucleoside phosphorylase: deoD (DA391_19210); purine-nucleoside/S-methyl-5'-thioadenosine phosphorylase / adenosine deaminase: DA391_17460; purine/pyrimidine-nucleoside phosphorylase: DA391_17165.
6) Hypoxanthine => Xanthine. Reaction R01768 or R01769. No gene is listed for this step.
7) Xanthine => Urate. Reaction R02103 or R02107. No gene is listed for this step.

## Reaction sequence 7 (genes listed for only part of it)
1) GMP => Guanosine. GMP + H2O <=> Guanosine + Orthophosphate (R01227, EC 3.1.3.5, 3.1.3.-). Catalysed by 5'-nucleotidase: DA391_15795; 5'/3'-nucleotidase: DA391_18185; 5'-nucleotidase / UDP-sugar diphosphatase: ushA; GMP/IMP 5'-nucleotidase: DA391_00870.
2) Guanosine <=> Guanine. Guanosine + Orthophosphate <=> Guanine + alpha-D-Ribose 1-phosphate (R02147, EC 2.4.2.1). Catalysed by purine-nucleoside phosphorylase: DA391_08280; purine-nucleoside phosphorylase: deoD; purine-nucleoside/S-methyl-5'-thioadenosine phosphorylase / adenosine deaminase: DA391_17460; purine/pyrimidine-nucleoside phosphorylase: DA391_17165.
3) Guanine => Xanthine. Reaction R01676. No gene is listed for this step.
4) Xanthine => Urate. Reaction R02103 or R02107. No gene is listed for this step.

## Further reactions
AMP => Adenine. AMP + H2O <=> Adenine + D-Ribose 5-phosphate (R00182, EC 3.2.2.4). Catalysed by AMP nucleosidase: DA391_11345; pyrimidine/purine-5'-nucleotide nucleosidase: DA391_04785.
Adenine <=> AMP. AMP + Diphosphate <=> Adenine + 5-Phospho-alpha-D-ribose 1-diphosphate (R00190, EC 2.4.2.7). Catalysed by adenine phosphoribosyltransferase: DA391_16720.
Hypoxanthine => IMP. IMP + Diphosphate <=> Hypoxanthine + 5-Phospho-alpha-D-ribose 1-diphosphate (R01132, EC 2.4.2.8). Catalysed by hypoxanthine phosphoribosyltransferase: DA391_18465.
GMP => IMP. IMP + Ammonia + NADP+ <=> GMP + NADPH + H+ (R01134, EC 1.7.1.7). Catalysed by GMP reductase: DA391_18580.
dGTP => Deoxyguanosine. dGTP + H2O <=> Deoxyguanosine + Triphosphate (R01856, EC 3.1.5.1). Catalysed by dGTPase: DA391_00315, DA391_18325.
dGMP => Deoxyguanosine. dGMP + H2O <=> Deoxyguanosine + Orthophosphate (R01968, EC 3.1.3.5, 3.1.3.89). Catalysed by 5'-nucleotidase: DA391_15795; 5'/3'-nucleotidase: DA391_18185; 5'-nucleotidase: DA391_09590; 5'-deoxynucleotidase: DA391_15350; 5'-nucleotidase / UDP-sugar diphosphatase: ushA.
Deoxyguanosine <=> Guanine. Deoxyguanosine + Orthophosphate <=> Guanine + 2-Deoxy-D-ribose 1-phosphate (R01969, EC 2.4.2.1). Catalysed by purine-nucleoside phosphorylase: DA391_08280; purine-nucleoside phosphorylase: deoD.
Guanine => GMP. GMP + Diphosphate <=> Guanine + 5-Phospho-alpha-D-ribose 1-diphosphate (R01229, EC 2.4.2.22, 2.4.2.8). Catalysed by hypoxanthine phosphoribosyltransferase: DA391_18465; xanthine phosphoribosyltransferase: DA391_17230.
dGMP <=> dGDP. ATP + dGMP <=> ADP + dGDP (R02090, EC 2.7.4.8). Catalysed by guanylate kinase: DA391_22695.
CMP => Cytosine. CMP + H2O <=> Cytosine + D-Ribose 5-phosphate (R00510, EC 3.2.2.10). Catalysed by pyrimidine/purine-5'-nucleotide nucleosidase: DA391_04785.
Cytosine => Uracil. Cytosine + H2O <=> Uracil + Ammonia (R00974, EC 3.5.4.1). Catalysed by cytosine/creatinine deaminase: DA391_00975.
Uracil => UMP. UMP + Diphosphate <=> Uracil + 5-Phospho-alpha-D-ribose 1-diphosphate (R00966, EC 2.4.2.9). Catalysed by uracil phosphoribosyltransferase: DA391_06055.
UMP => Uridine. UMP + H2O <=> Uridine + Orthophosphate (R00963, EC 3.1.3.5, 3.1.3.-). Catalysed by 5'-nucleotidase: DA391_15795; 5'/3'-nucleotidase: DA391_18185; pyrimidine 5'-nucleotidase: DA391_11385; 5'-nucleotidase / UDP-sugar diphosphatase: ushA.
Uridine => UMP. ATP + Uridine <=> ADP + UMP (R00964, EC 2.7.1.48). Catalysed by uridine kinase: DA391_07835.
UMP => Uracil. UMP + H2O <=> Uracil + D-Ribose 5-phosphate (R12955, EC 3.2.2.10). Catalysed by pyrimidine/purine-5'-nucleotide nucleosidase: DA391_04785.
Uridine => UMP. GTP + Uridine <=> GDP + UMP (R00968, EC 2.7.1.48). Catalysed by uridine kinase: DA391_07835.
Uridine <=> Uracil. Uridine + Orthophosphate <=> Uracil + alpha-D-Ribose 1-phosphate (R01876, EC 2.4.2.2, 2.4.2.3). Catalysed by uridine phosphorylase: DA391_21590; purine/pyrimidine-nucleoside phosphorylase: DA391_17165.
CMP => Cytidine. CMP + H2O <=> Cytidine + Orthophosphate (R00511, EC 3.1.3.5, 3.1.3.-). Catalysed by 5'-nucleotidase: DA391_15795; 5'/3'-nucleotidase: DA391_18185; pyrimidine 5'-nucleotidase: DA391_11385; 5'-nucleotidase / UDP-sugar diphosphatase: ushA.
Cytidine => CMP. ATP + Cytidine <=> ADP + CMP (R00513, EC 2.7.1.48). Catalysed by uridine kinase: DA391_07835.
CMP <=> CDP. ATP + CMP <=> ADP + CDP (R00512, EC 2.7.4.25). Catalysed by CMP/dCMP kinase: DA391_14405.
Cytidine => CMP. GTP + Cytidine <=> GDP + CMP (R00517, EC 2.7.1.48). Catalysed by uridine kinase: DA391_07835.
Cytidine => Uridine. Cytidine + H2O <=> Uridine + Ammonia (R01878, EC 3.5.4.5). Catalysed by cytidine deaminase: DA391_07795.
Cytidine <=> Cytosine. Cytidine + Orthophosphate <=> Cytosine + alpha-D-Ribose 1-phosphate (R02296, EC 2.4.2.2). Catalysed by purine/pyrimidine-nucleoside phosphorylase: DA391_17165.
dCTP => dCMP. dCTP + H2O <=> dCMP + Diphosphate (R01668, EC 3.6.1.65). Catalysed by (d)CTP diphosphatase: DA391_10675.
dUMP => dUDP. ATP + dUMP <=> ADP + dUDP (R02098, EC 2.7.4.9). Catalysed by dTMP kinase: DA391_13500.
dUMP => Deoxyuridine. dUMP + H2O <=> Deoxyuridine + Orthophosphate (R02102, EC 3.1.3.5, 3.1.3.89, 3.1.3.-). Catalysed by 5'-nucleotidase: DA391_15795; 5'/3'-nucleotidase: DA391_18185; 5'-nucleotidase: DA391_09590; 5'-deoxynucleotidase: DA391_15350; pyrimidine 5'-nucleotidase: DA391_11385; 5'-nucleotidase / UDP-sugar diphosphatase: ushA.
Deoxyuridine => dUMP. ATP + Deoxyuridine <=> ADP + dUMP (R02099, EC 2.7.1.21). Catalysed by thymidine kinase: DA391_10740.
dCMP => Deoxycytidine. dCMP + H2O <=> Deoxycytidine + Orthophosphate (R01664, EC 3.1.3.5, 3.1.3.89, 3.1.3.-). Catalysed by 5'-nucleotidase: DA391_15795; 5'/3'-nucleotidase: DA391_18185; 5'-nucleotidase: DA391_09590; 5'-deoxynucleotidase: DA391_15350; pyrimidine 5'-nucleotidase: DA391_11385; 5'-nucleotidase / UDP-sugar diphosphatase: ushA.
dCMP <=> dCDP. ATP + dCMP <=> ADP + dCDP (R01665, EC 2.7.4.25). Catalysed by CMP/dCMP kinase: DA391_14405.
Deoxycytidine => Deoxyuridine. Deoxycytidine + H2O <=> Deoxyuridine + Ammonia (R02485, EC 3.5.4.5). Catalysed by cytidine deaminase: DA391_07795.
dCTP => dUTP. dCTP + H2O <=> dUTP + Ammonia (R02325, EC 3.5.4.13). Catalysed by dCTP deaminase: DA391_07840.
dTMP => Thymidine. dTMP + H2O <=> Thymidine + Orthophosphate (R01569, EC 3.1.3.5, 3.1.3.89, 3.1.3.-). Catalysed by 5'-nucleotidase: DA391_15795; 5'/3'-nucleotidase: DA391_18185; 5'-nucleotidase: DA391_09590; 5'-deoxynucleotidase: DA391_15350; pyrimidine 5'-nucleotidase: DA391_11385; 5'-nucleotidase / UDP-sugar diphosphatase: ushA.
Thymidine => dTMP. ATP + Thymidine <=> ADP + dTMP (R01567, EC 2.7.1.21). Catalysed by thymidine kinase: DA391_10740.
dTMP => Thymine. dTMP + H2O <=> Thymine + 2-Deoxy-D-ribose 1-phosphate (R12956, EC 3.2.2.10). Catalysed by pyrimidine/purine-5'-nucleotide nucleosidase: DA391_04785.
Thymidine <=> Thymine. Thymidine + Orthophosphate <=> Thymine + 2-Deoxy-D-ribose 1-phosphate (R01570, EC 2.4.2.2, 2.4.2.4). Catalysed by thymidine phosphorylase: deoA (DA391_19220); purine/pyrimidine-nucleoside phosphorylase: DA391_17165.
dTTP => dTMP. dTTP + H2O <=> dTMP + Diphosphate (R11323, EC 3.6.1.9, 3.6.1.-). Catalysed by nucleoside triphosphate diphosphatase: DA391_18300; nucleoside triphosphate pyrophosphatase: DA391_01850.
Inosine <=> IMP. ATP + Inosine <=> ADP + IMP (R01131, EC 2.7.1.73). Catalysed by inosine kinase: DA391_16640.
Adenosine <=> Adenine. Adenosine + Orthophosphate <=> Adenine + alpha-D-Ribose 1-phosphate (R01561, EC 2.4.2.1). Catalysed by purine-nucleoside phosphorylase: DA391_08280; purine-nucleoside phosphorylase: deoD; purine-nucleoside/S-methyl-5'-thioadenosine phosphorylase / adenosine deaminase: DA391_17460; purine/pyrimidine-nucleoside phosphorylase: DA391_17165.
Xanthine => Xanthosine 5'-phosphate. Xanthosine 5'-phosphate + Diphosphate <=> Xanthine + 5-Phospho-alpha-D-ribose 1-diphosphate (R02142, EC 2.4.2.22, 2.4.2.8). Catalysed by hypoxanthine phosphoribosyltransferase: DA391_18465; xanthine phosphoribosyltransferase: DA391_17230.
Xanthosine 5'-phosphate => Xanthosine. Xanthosine 5'-phosphate + H2O <=> Xanthosine + Orthophosphate (R02719, EC 3.1.3.5). Catalysed by 5'-nucleotidase: DA391_15795; 5'/3'-nucleotidase: DA391_18185; 5'-nucleotidase / UDP-sugar diphosphatase: ushA.
Xanthosine <=> Xanthine. Xanthosine + Orthophosphate <=> Xanthine + alpha-D-Ribose 1-phosphate (R02297, EC 2.4.2.1). Catalysed by purine-nucleoside phosphorylase: DA391_08280; purine-nucleoside phosphorylase: deoD; purine/pyrimidine-nucleoside phosphorylase: DA391_17165.
ATP => AMP. ATP + H2O <=> AMP + Diphosphate (R00087, EC 3.6.1.9). Catalysed by nucleoside triphosphate diphosphatase: DA391_18300.
ATP => dATP. ATP + Formate <=> dATP + CO2 + H2O (R11634, EC 1.1.98.6). Catalysed by ribonucleoside-triphosphate reductase (formate): DA391_19620.
GTP => GMP. GTP + H2O <=> GMP + Diphosphate (R00426, EC 3.6.1.9). Catalysed by nucleoside triphosphate diphosphatase: DA391_18300.
GTP => dGTP. GTP + Formate <=> dGTP + CO2 + H2O (R11633, EC 1.1.98.6). Catalysed by ribonucleoside-triphosphate reductase (formate): DA391_19620.
UTP => UMP. UTP + H2O <=> UMP + Diphosphate (R00662, EC 3.6.1.9, 3.6.1.-). Catalysed by nucleoside triphosphate diphosphatase: DA391_18300; nucleoside triphosphate pyrophosphatase: DA391_01850; UTP pyrophosphatase: DA391_02395.
UTP => dUTP. UTP + Formate <=> dUTP + CO2 + H2O (R11635, EC 1.1.98.6). Catalysed by ribonucleoside-triphosphate reductase (formate): DA391_19620.
CTP => CMP. CTP + H2O <=> CMP + Diphosphate (R00515, EC 3.6.1.65, 3.6.1.9, 3.6.1.-). Catalysed by nucleoside triphosphate diphosphatase: DA391_18300; nucleoside triphosphate pyrophosphatase: DA391_01850; (d)CTP diphosphatase: DA391_10675.
CTP => dCTP. CTP + Formate <=> dCTP + CO2 + H2O (R11636, EC 1.1.98.6). Catalysed by ribonucleoside-triphosphate reductase (formate): DA391_19620.
Guanosine <=> GMP. ATP + Guanosine <=> ADP + GMP (R01228, EC 2.7.1.73). Catalysed by inosine kinase: DA391_16640.
XTP => Xanthosine 5'-phosphate. XTP + H2O <=> Xanthosine 5'-phosphate + Diphosphate (R02720, EC 3.6.1.66). Catalysed by XTP/dITP diphosphohydrolase: DA391_04190.
dIDP <=> dITP. ATP + dIDP <=> ADP + dITP (R03530, EC 2.7.4.6). Catalysed by nucleoside-diphosphate kinase: DA391_05745.
dITP => 2'-Deoxyinosine 5'-phosphate. dITP + H2O <=> 2'-Deoxyinosine 5'-phosphate + Diphosphate (R03531, EC 3.6.1.66). Catalysed by XTP/dITP diphosphohydrolase: DA391_04190.
2'-Deoxyinosine 5'-phosphate => Deoxyinosine. 2'-Deoxyinosine 5'-phosphate + H2O <=> Deoxyinosine + Orthophosphate (R12958, EC 3.1.3.5, 3.1.3.89). Catalysed by 5'-nucleotidase: DA391_15795; 5'/3'-nucleotidase: DA391_18185; 5'-nucleotidase: DA391_09590; 5'-deoxynucleotidase: DA391_15350; 5'-nucleotidase / UDP-sugar diphosphatase: ushA.
Deoxyinosine <=> Hypoxanthine. Deoxyinosine + Orthophosphate <=> Hypoxanthine + 2-Deoxy-D-ribose 1-phosphate (R02748, EC 2.4.2.1). Catalysed by purine-nucleoside phosphorylase: DA391_08280; purine-nucleoside phosphorylase: deoD.
XTP => XDP. XTP + H2O <=> XDP + Orthophosphate (R12589, EC 3.6.1.73). Catalysed by inosine/xanthosine triphosphatase: yjjX (DA391_19085).
ITP => IDP. ITP + H2O <=> IDP + Orthophosphate (R00719, EC 3.6.1.73). Catalysed by inosine/xanthosine triphosphatase: yjjX.
IDP <=> ITP. ATP + IDP <=> ADP + ITP (R00722, EC 2.7.4.6). Catalysed by nucleoside-diphosphate kinase: DA391_05745.
dAMP <=> dADP. ATP + dAMP <=> ADP + dADP (R01547, EC 2.7.4.3). Catalysed by adenylate kinase: DA391_16695.
dAMP => Deoxyadenosine. dAMP + H2O <=> Deoxyadenosine + Orthophosphate (R02088, EC 3.1.3.5, 3.1.3.89). Catalysed by 5'-nucleotidase: DA391_15795; 5'/3'-nucleotidase: DA391_18185; 5'-nucleotidase: DA391_09590; 5'-deoxynucleotidase: DA391_15350; 5'-nucleotidase / UDP-sugar diphosphatase: ushA.
Deoxyadenosine => Deoxyinosine. Deoxyadenosine + H2O <=> Deoxyinosine + Ammonia (R02556, EC 3.5.4.4). Catalysed by adenosine deaminase: DA391_11165.
Deoxyadenosine <=> Adenine. Deoxyadenosine + Orthophosphate <=> Adenine + 2-Deoxy-D-ribose 1-phosphate (R02557, EC 2.4.2.1). Catalysed by purine-nucleoside phosphorylase: DA391_08280; purine-nucleoside phosphorylase: deoD.

This pathway is Nucleotide metabolism - Yersinia massiliensis.
KEGG pathway yma01232
Class: Pathway map

## Modules complete in this genome
Adenine ribonucleotide biosynthesis, IMP => ADP,ATP (M00049)
Guanine ribonucleotide biosynthesis, IMP => GDP,GTP (M00050)
Pyrimidine ribonucleotide biosynthesis, UMP => UDP/UTP,CDP/CTP (M00052)
Deoxyribonucleotide biosynthesis, ADP/GDP/CDP/UDP => dATP/dGTP/dCTP/dUTP (M00053)
Pyrimidine deoxyribonucleotide biosynthesis, UDP => dTTP (M00938)
